AGORA 1.03 Bifidobacterium bifidum BGN4: Fructose and mannose metabolism
Organism: Bifidobacterium bifidum BGN4
3 reactions and 2 genes.

1. D-Fructose 1-Phosphate D-Glyceraldehyde-3-Phosphate-Lyase, EC 4.1.2.13
   D-Fructose 1-phosphate <=> Dihydroxyacetone phosphate + D-Glyceraldehyde  (cytosol)
   Genes: 484020.6.peg.136

2. Hexokinase (D-Fructose:ATP), EC 2.7.1.1, 2.7.1.4
   ATP + D-Fructose => ADP + D-Fructose 6-phosphate + proton  (cytosol)

3. D-Fructose-6-phosphate D-erythrose-4-phosphate-lyase
   D-Fructose 6-phosphate + hydrogenphosphate => Acetyl phosphate + D-Erythrose 4-phosphate + Water  (cytosol)
   Genes: 484020.6.peg.783